filtered-Reactions.tbl (DriesClose/Validation-PaRMMoSaHN): 4-oxopentanoate degradation
Organism: an organism or community that the file does not name
10 reactions and 2 genes.

- ATP + CoA + Butyrate -> H+ + AMP + PPi + Butyryl-CoA in the cytosol. Butanoate:CoA ligase (AMP-forming) (EC 6.2.1.3), no gene assigned. KEGG R01176; MetaNetX MNXR106852.
- NADP + (R)-3-Hydroxyacyl-CoA <-> H+ + NADPH + 3-Oxoacyl-CoA in the cytosol. (3R)-3-Hydroxyacyl-CoA:NADP+ oxidoreductase (EC 1.1.1.36), encoded by KMAKEL_15475 or KMAKEL_20910. KEGG R01779; MetaNetX MNXR107165.
- NAD + M_3_Hydroxybutyryl_CoA <-> 2 H+ + NADH + Acetoacetyl-CoA in the cytosol. 3_Hydroxybutyryl_CoA_reductase (EC 1.1.1.36), encoded by KMAKEL_15475 or KMAKEL_20910.
- H+ + NADPH + Acetoacetyl-CoA -> NADP + (R)-3-Hydroxybutanoyl-CoA in the cytosol. (R)-3-Hydroxybutanoyl-CoA:NADP+ oxidoreductase (EC 1.1.1.36), encoded by KMAKEL_15475 or KMAKEL_20910. KEGG R01977; MetaNetX MNXR107256.
- 2 H+ + NADPH + Acetoacetyl-CoA -> NADP + 3-Hydroxybutanoyl-CoA in the cytosol. (S)-3-Hydroxybutanoyl-CoA:NADP+ oxidoreductase (EC 1.1.1.36), encoded by KMAKEL_15475 or KMAKEL_20910. KEGG R05576; MetaNetX MNXR109694.
- H+ + NADPH + 3-Oxodecanoyl-CoA <-> NADP + (R)-Hydroxydecanoyl-CoA in the cytosol. (3R)-3-Hydroxyacyl-CoA:NADP+ oxidoreductase (EC 1.1.1.36), encoded by KMAKEL_15475 or KMAKEL_20910.
- H+ + NADPH + 3-Oxododecanoyl-CoA <-> NADP + (R)-3-Hydroxydodecanoyl-CoA in the cytosol. (R)-Hydroxyacyl-CoA:NADP oxidoreductase (EC 1.1.1.36), encoded by KMAKEL_15475 or KMAKEL_20910.
- H+ + NADPH + 3-Oxotetradecanoyl-CoA <-> NADP + (R)-3-hydroxytetradecanoyl-coa in the cytosol. (3R)-3-Hydroxyacyl-CoA:NADP+ oxidoreductase (EC 1.1.1.36), encoded by KMAKEL_15475 or KMAKEL_20910.
- H+ + NADPH + 3-Oxohexanoyl-CoA <-> NADP + (R)-Hydroxyhexanoyl-CoA in the cytosol. (3R)-3-Hydroxyacyl-CoA:NADP+ oxidoreductase (EC 1.1.1.36), encoded by KMAKEL_15475 or KMAKEL_20910.
- H+ + NADPH + 3-Oxooctanoyl-CoA <-> NADP + (R)-Hydroxyoctanoyl-CoA in the cytosol. (3R)-3-Hydroxyacyl-CoA:NADP+ oxidoreductase (EC 1.1.1.36), encoded by KMAKEL_15475 or KMAKEL_20910.

Genes: KMAKEL_15475, KMAKEL_20910